mutant_purE (IdunBurgos/SteadierCom-Case-Studies): Transport, Inner Membrane (part 1 of 3)
Organism: an organism or community that the file does not name
366 reactions and 299 genes.
The model file names no subsystems; reactions are grouped by the subsystem or pathway that their identifiers have in BiGG, VMH, KEGG or MetaCyc, so a group may be only a fragment of its pathway.

reaction | equation | compartment | EC | gene rule | PMID
SUCptspp: Sucrose transport via PEP:Pyr  (periplasm) | Phosphoenolpyruvate [cytosol] + Sucrose [periplasm] → Pyruvate [cytosol] + Sucrose 6-phosphate [cytosol] | several | - | crr and ptsH and ptsI and murP | -
PYRt2rpp: Pyruvate reversible transport via proton symport (periplasm) | H+ [periplasm] + Pyruvate [periplasm] ⇌ H+ [cytosol] + Pyruvate [cytosol] | several | - | - | -
TAURabcpp: Taurine transport via ABC system (periplasm) | ATP [cytosol] + H2O [cytosol] + Taurine [periplasm] → ADP [cytosol] + H+ [cytosol] + Phosphate [cytosol] + Taurine [cytosol] | several | 3.6.3.36 | tauA and tauC and tauB | -
THMDt2pp_copy1: Thymidine transport in via proton symport (periplasm) | H+ [periplasm] + Thymidine [periplasm] → H+ [cytosol] + Thymidine [cytosol] | several | - | nupG or nupC | -
THMDt2pp_copy2: Thymidine transport in via proton symport (periplasm) | H+ [periplasm] + Thymidine [periplasm] ⇌ H+ [cytosol] + Thymidine [cytosol] | several | - | xapB | -
NMNt7pp: NMN transport via NMN glycohydrolase (periplasm) | H2O [cytosol] + NMN [periplasm] → H+ [cytosol] + Nicotinamide [cytosol] + Alpha-D-Ribose 5-phosphate [cytosol] | several | 3.2.2.14 | - | -
AKGt2rpp: 2-oxoglutarate reversible transport via symport (periplasm) | 2-Oxoglutarate [periplasm] + H+ [periplasm] ⇌ 2-Oxoglutarate [cytosol] + H+ [cytosol] | several | - | kgtP | -
XYLt2pp: D-xylose transport in via proton symport (periplasm) | H+ [periplasm] + D-Xylose [periplasm] → H+ [cytosol] + D-Xylose [cytosol] | several | - | xylE | -
THMabcpp: Thiamine transport via ABC system (periplasm) | ATP [cytosol] + H2O [cytosol] + Thiamin [periplasm] → ADP [cytosol] + H+ [cytosol] + Phosphate [cytosol] + Thiamin [cytosol] | several | - | thiQ and thiB and thiP | -
TREptspp: Trehalose transport via PEP:Pyr PTS (periplasm) | Phosphoenolpyruvate [cytosol] + Trehalose [periplasm] → Pyruvate [cytosol] + Alpha,alpha'-Trehalose 6-phosphate [cytosol] | several | 2.7.1.69 | crr and treB and ptsI and ptsH | -
XANtpp: Xanthine reversible transport (periplasm) | Xanthine [periplasm] ⇌ Xanthine [cytosol] | several | - | - | -
URIt2pp_copy1: Uridine transport in via proton symport (periplasm) | H+ [periplasm] + Uridine [periplasm] → H+ [cytosol] + Uridine [cytosol] | several | - | nupG or nupC | -
URIt2pp_copy2: Uridine transport in via proton symport (periplasm) | H+ [periplasm] + Uridine [periplasm] ⇌ H+ [cytosol] + Uridine [cytosol] | several | - | xapB | -
XTSNt2rpp: Xanthosine transport via proton symport (periplasm) | H+ [periplasm] + Xanthosine [periplasm] ⇌ H+ [cytosol] + Xanthosine [cytosol] | several | - | xapB | -
XYLabcpp: D-xylose transport via ABC system (periplasm) | ATP [cytosol] + H2O [cytosol] + D-Xylose [periplasm] → ADP [cytosol] + H+ [cytosol] + Phosphate [cytosol] + D-Xylose [cytosol] | several | - | xylH and xylF and xylG | -
XYLUt2pp: L-xylulose transport in via proton symport (periplasm) | H+ [periplasm] + L-Xylulose [periplasm] → H+ [cytosol] + L-Xylulose [cytosol] | several | - | yiaM and yiaN and yiaO | -
CBL1abcpp: Cob(1)alamin transport via ABC system (periplasm) | ATP [cytosol] + Cob(I)alamin [periplasm] + H2O [cytosol] → ADP [cytosol] + Cob(I)alamin [cytosol] + H+ [cytosol] + Phosphate [cytosol] | several | 3.6.3.33 | btuD and btuF and btuC | -
ACACt2pp: Acetoacetate transport via proton symport  (periplasm) | Acetoacetate [periplasm] + H+ [periplasm] ⇌ Acetoacetate [cytosol] + H+ [cytosol] | several | - | atoE | -
ACGAptspp: N-Acetyl-D-glucosamine transport via PEP:Pyr PTS  (periplasm) | N-Acetyl-D-glucosamine [periplasm] + Phosphoenolpyruvate [cytosol] → N-Acetyl-D-glucosamine 6-phosphate [cytosol] + Pyruvate [cytosol] | several | - | (ptsI and crr and ptsH and ptsG) or (ptsH and ptsI and nagE) | -
ACMANAptspp: N-acetyl-D-mannosamine transport via PTS  (periplasm) | N-Acetyl-D-mannosamine [periplasm] + Phosphoenolpyruvate [cytosol] → N-Acetyl-D-mannosamine 6-phosphate [cytosol] + Pyruvate [cytosol] | several | - | ptsH and manY and ptsI and manX and manZ | -
ACNAMt2pp: N-acetylneuraminate proton symport (periplasm) | N-Acetylneuraminate [periplasm] + H+ [periplasm] → N-Acetylneuraminate [cytosol] + H+ [cytosol] | several | - | nanT | -
DAPabcpp: M-diaminopimelic acid ABC transport (periplasm) | Meso-2,6-Diaminoheptanedioate [periplasm] + ATP [cytosol] + H2O [cytosol] → Meso-2,6-Diaminoheptanedioate [cytosol] + ADP [cytosol] + H+ [cytosol] + Phosphate [cytosol] | several | - | - | -
ACt4pp: Na+/Acetate symport (periplasm) | Acetate [periplasm] + Sodium [periplasm] → Acetate [cytosol] + Sodium [cytosol] | several | - | actP | -
ACt2rpp: Acetate reversible transport via proton symport (periplasm) | Acetate [periplasm] + H+ [periplasm] ⇌ Acetate [cytosol] + H+ [cytosol] | several | - | satP | -
ADEt2rpp: Adenine transport via proton symport (reversible) (periplasm) | Adenine [periplasm] + H+ [periplasm] ⇌ Adenine [cytosol] + H+ [cytosol] | several | - | xanP or adeP or adeQ | -
CO2tpp: CO2 transporter via diffusion (periplasm) | CO2 [periplasm] ⇌ CO2 [cytosol] | several | - | none (spontaneous) | -
DHAtpp: Dihydroxyacetone transport via facilitated diffusion (periplasm) | Dihydroxyacetone [periplasm] ⇌ Dihydroxyacetone [cytosol] | several | - | - | -
ADNt2pp_copy1: Adenosine transport in via proton symport (periplasm) | Adenosine [periplasm] + H+ [periplasm] → Adenosine [cytosol] + H+ [cytosol] | several | - | nupG or nupC | -
ADNt2pp_copy2: Adenosine transport in via proton symport (periplasm) | Adenosine [periplasm] + H+ [periplasm] ⇌ Adenosine [cytosol] + H+ [cytosol] | several | - | xapB | -
ALLabcpp: D-allose transport via ABC system (periplasm) | D-Allose [periplasm] + ATP [cytosol] + H2O [cytosol] → ADP [cytosol] + D-Allose [cytosol] + H+ [cytosol] + Phosphate [cytosol] | several | - | alsA and alsB and alsC | -
ALLTNt2rpp: Allantoin transport in via proton symport (periplasm) | Allantoin [periplasm] + H+ [periplasm] ⇌ Allantoin [cytosol] + H+ [cytosol] | several | - | ybbW | -
ASCBptspp: L-ascorbate transport via PEP:Pyr PTS (periplasm) | L-Ascorbate [periplasm] + Phosphoenolpyruvate [cytosol] → L-ascorbate-6-phosphate [cytosol] + Pyruvate [cytosol] | several | - | ulaC and ulaA and ptsH and ptsI and ulaB | -
ASNt2rpp: L-asparagine reversible transport via proton symport (periplasm) | L-Asparagine [periplasm] + H+ [periplasm] ⇌ L-Asparagine [cytosol] + H+ [cytosol] | several | - | ansP | -
ASPabcpp: L-aspartate transport via ABC system (periplasm) | L-Aspartate [periplasm] + ATP [cytosol] + H2O [cytosol] → ADP [cytosol] + L-Aspartate [cytosol] + H+ [cytosol] + Phosphate [cytosol] | several | 3.6.3.21 | gltJ and gltL and gltI and gltK | -
SUCASPtpp: Succinate:aspartate antiporter (periplasm) | L-Aspartate [periplasm] + Succinate [cytosol] ⇌ L-Aspartate [cytosol] + Succinate [periplasm] | several | - | dcuA or dcuB or dcuC | -
ASPtpp: L-aspartate uptake via facillitated diffusion | L-Aspartate [periplasm] ⇌ L-Aspartate [cytosol] | several | - | dauA | -
SUCCt2_2pp: Succinate transport via proton symport (2 H) (periplasm) | 2 H+ [periplasm] + Succinate [periplasm] → 2 H+ [cytosol] + Succinate [cytosol] | several | - | dctA or satP | -
SUCFUMtpp: Succinate:fumarate antiporter (periplasm) | Fumarate [periplasm] + Succinate [cytosol] ⇌ Fumarate [cytosol] + Succinate [periplasm] | several | - | dcuB or dcuC or dcuA | -
FUMt1pp: Fumarate transport via diffusion in (periplasm) | Fumarate [periplasm] ⇌ Fumarate [cytosol] | several | - | dauA | -
TARTRt7pp: Tartrate/succinate antiporter (periplasm) | Succinate [cytosol] + L-tartrate [periplasm] ⇌ Succinate [periplasm] + L-tartrate [cytosol] | several | - | ttdT | -
SUCCt2_3pp: Succintate transport via proton symport (3 H) (periplasm) | 3 H+ [periplasm] + Succinate [periplasm] → 3 H+ [cytosol] + Succinate [cytosol] | several | - | dcuB or dcuA | -
CITt7pp: Citrate transport via succinate antiport (periplasm) | Citrate [periplasm] + Succinate [cytosol] → Citrate [cytosol] + Succinate [periplasm] | several | - | citT | -
CITt3pp: Citrate transport out via proton antiport (periplasm) | Citrate [cytosol] + H+ [periplasm] → Citrate [periplasm] + H+ [cytosol] | several | - | - | -
SUCMALtpp: Succinate:malate antiporter (periplasm) | L-Malate [periplasm] + Succinate [cytosol] ⇌ L-Malate [cytosol] + Succinate [periplasm] | several | - | dcuA or dcuB or dcuC | -
MALt3pp: L-malate transport out via proton antiport (periplasm) | H+ [periplasm] + L-Malate [cytosol] → H+ [cytosol] + L-Malate [periplasm] | several | - | - | -
MALt2_2pp: Malate transport via proton symport (2 H) (periplasm) | 2 H+ [periplasm] + L-Malate [periplasm] → 2 H+ [cytosol] + L-Malate [cytosol] | several | - | dctA | -
MALt2_3pp: Malate transport via proton symport (3 H) (periplasm) | 3 H+ [periplasm] + L-Malate [periplasm] → 3 H+ [cytosol] + L-Malate [cytosol] | several | - | dcuB or dcuA | -
SUCTARTtpp: Succinate:D-tartrate antiporter (periplasm) | Succinate [cytosol] + D-tartrate [periplasm] ⇌ Succinate [periplasm] + D-tartrate [cytosol] | several | - | dcuB | -
SUCCt1pp: Succinate transport via diffusion in (periplasm) | Succinate [periplasm] ⇌ Succinate [cytosol] | several | - | dauA | -
ASPt2pp: L-aspartate transport in via proton symport (periplasm) | L-Aspartate [periplasm] + H+ [periplasm] → L-Aspartate [cytosol] + H+ [cytosol] | several | - | gltP | -
GUAtpp: Guanine transport via diffusion (periplasm) | Guanine [periplasm] ⇌ Guanine [cytosol] | several | - | ghxQ or ghxP | -
ASPt2_2pp: Aspartate transport via proton symport (2 H) (periplasm) | L-Aspartate [periplasm] + 2 H+ [periplasm] → L-Aspartate [cytosol] + 2 H+ [cytosol] | several | - | dctA | -
HYXNtpp: Hypoxanthine transport (periplasm) | Hypoxanthine [periplasm] ⇌ Hypoxanthine [cytosol] | several | - | ghxP or ghxQ | -
NACtpp: Nicotinic acid uptake (periplasm) | Nicotinate [periplasm] → Nicotinate [cytosol] | several | - | - | -
ASPt2_3pp: L-asparate transport via proton symport (3 H) (periplasm) | L-Aspartate [periplasm] + 3 H+ [periplasm] → L-Aspartate [cytosol] + 3 H+ [cytosol] | several | - | dcuA or dcuB | -
CRNt7pp: Carnitine/butyrobetaine antiporter (periplasm) | L-Carnitine [periplasm] + Gamma-butyrobetaine [cytosol] → L-Carnitine [cytosol] + Gamma-butyrobetaine [periplasm] | several | - | caiT | -
CRNt2rpp: L-carnitine outward transport (H+ antiport) | L-Carnitine [periplasm] + H+ [periplasm] ⇌ L-Carnitine [cytosol] + H+ [cytosol] | several | - | proP | -
DGSNt2pp: Deoxyguanosine transport in via proton symport (periplasm) | Deoxyguanosine [periplasm] + H+ [periplasm] → Deoxyguanosine [cytosol] + H+ [cytosol] | several | - | nupG | -
DINSt2pp: Deoxyinosine transport in via proton symport (periplasm) | Deoxyinosine [periplasm] + H+ [periplasm] → Deoxyinosine [cytosol] + H+ [cytosol] | several | - | nupG | -
DURIt2pp: Deoxyuridine transport in via proton symport (periplasm) | Deoxyuridine [periplasm] + H+ [periplasm] → Deoxyuridine [cytosol] + H+ [cytosol] | several | - | nupC or nupG | -
FRUptspp: D-fructose transport via PEP:Pyr PTS (periplasm) | D-Fructose [periplasm] + Phosphoenolpyruvate [cytosol] → D-Fructose 1-phosphate [cytosol] + Pyruvate [cytosol] | several | - | ptsH and fruA and fruB and ptsI | -
FUCtpp: L-fucose transport via proton symport (periplasm) | L-Fucose [periplasm] + H+ [periplasm] ⇌ L-Fucose [cytosol] + H+ [cytosol] | several | - | fucP | -
GALCTt2rpp: D-galactarte transport via proton symport, reversible (periplasm) | D-Galactarate [periplasm] + H+ [periplasm] ⇌ D-Galactarate [cytosol] + H+ [cytosol] | several | - | gudP or garP | -
GALt2pp: D-galactose transport in via proton symport (periplasm) | D-Galactose [periplasm] + H+ [periplasm] → D-Galactose [cytosol] + H+ [cytosol] | several | - | galP | -
FUMt2_2pp: Fumarate transport via proton symport (2 H) (periplasm) | Fumarate [periplasm] + 2 H+ [periplasm] → Fumarate [cytosol] + 2 H+ [cytosol] | several | - | dctA | -
FUMt2_3pp: Fumarate transport via proton symport (3 H) (periplasm) | Fumarate [periplasm] + 3 H+ [periplasm] → Fumarate [cytosol] + 3 H+ [cytosol] | several | - | dcuA or dcuB or dcuC | -
CSNt2pp: Cytosine transport in via proton symport (periplasm) | Cytosine [periplasm] + H+ [periplasm] → Cytosine [cytosol] + H+ [cytosol] | several | - | codB | -
CYNTt2pp: Cyanate transport via proton symport (periplasm) | Cyanate [periplasm] + H+ [periplasm] → Cyanate [cytosol] + H+ [cytosol] | several | - | cynX | -
SBTptspp: D-sorbitol transport via PEP:Pyr PTS (periplasm) | Phosphoenolpyruvate [cytosol] + D-Sorbitol [periplasm] → Pyruvate [cytosol] + D-Sorbitol 6-phosphate [cytosol] | several | - | ptsI and srlB and srlE and srlA and ptsH | -
CYTDt2pp_copy1: Cytidine transport in via proton symport (periplasm) | Cytidine [periplasm] + H+ [periplasm] → Cytidine [cytosol] + H+ [cytosol] | several | - | nupC or nupG | -
CYTDt2pp_copy2: Cytidine transport in via proton symport (periplasm) | Cytidine [periplasm] + H+ [periplasm] ⇌ Cytidine [cytosol] + H+ [cytosol] | several | - | xapB | -
DADNt2pp: Deoxyadenosine transport in via proton symport (periplasm) | Deoxyadenosine [periplasm] + H+ [periplasm] → Deoxyadenosine [cytosol] + H+ [cytosol] | several | - | nupC or nupG | -
DCYTt2pp: Deoxycytidine transport in via proton symport (periplasm) | Deoxycytidine [periplasm] + H+ [periplasm] → Deoxycytidine [cytosol] + H+ [cytosol] | several | - | nupC or nupG | -
ACALDtpp: Acetaldehyde reversible transport (periplasm) | Acetaldehyde [periplasm] ⇌ Acetaldehyde [cytosol] | several | - | none (spontaneous) | -
DDGLCNt2rpp: 2-dehydro-3-deoxy-D-gluconate transport via proton symport, reversible (periplasm) | 2-Dehydro-3-deoxy-D-gluconate [periplasm] + H+ [periplasm] ⇌ 2-Dehydro-3-deoxy-D-gluconate [cytosol] + H+ [cytosol] | several | - | kdgT | -
BUTSO3abcpp: Butanesulfonate transport via ABC system (periplasm) | ATP [cytosol] + Butanesulfonate [periplasm] + H2O [cytosol] → ADP [cytosol] + Butanesulfonate [cytosol] + H+ [cytosol] + Phosphate [cytosol] | several | - | (ssuC and ssuB and ssuA) or (tauB and tauA and tauC) | -
ETHSO3abcpp: Ethanesulfonate transport via ABC system (periplasm) | ATP [cytosol] + Ethanesulfonate [periplasm] + H2O [cytosol] → ADP [cytosol] + Ethanesulfonate [cytosol] + H+ [cytosol] + Phosphate [cytosol] | several | - | ssuC and ssuB and ssuA | -
BUTt2rpp: Butyrate transport via proton symport, reversible (periplasm) | Butyrate (n-C4:0) [periplasm] + H+ [periplasm] ⇌ Butyrate (n-C4:0) [cytosol] + H+ [cytosol] | several | - | atoE | -
FEENTERtpp: Enterochelin transport (secretion) | Enterochelin [cytosol] + H+ [periplasm] → Enterochelin [periplasm] + H+ [cytosol] | several | - | entS | -
PTRCt2pp: Putrescine transport in via proton symport | H+ [periplasm] + Putrescine [periplasm] → H+ [cytosol] + Putrescine [cytosol] | several | - | potE or puuP or plaP | -
PTRCORNt7pp: Putrescine/ornithine antiporter (periplasm) | Ornithine [cytosol] + Putrescine [periplasm] ⇌ Ornithine [periplasm] + Putrescine [cytosol] | several | - | potE | -
ORNabcpp: Ornithine transport via ABC system (periplasm) | ATP [cytosol] + H2O [cytosol] + Ornithine [periplasm] → ADP [cytosol] + H+ [cytosol] + Ornithine [cytosol] + Phosphate [cytosol] | several | 3.6.3.21 | hisM and hisQ and hisP and argT | -
ARGORNt7pp: Arginine/ornithine antiporter (periplasm) | L-Arginine [periplasm] + Ornithine [cytosol] ⇌ L-Arginine [cytosol] + Ornithine [periplasm] | several | - | ydgI | -
ARGAGMt7pp: Arginine/agmatine antiport (periplasm) | Agmatine [cytosol] + L-Arginine [periplasm] ⇌ Agmatine [periplasm] + L-Arginine [cytosol] | several | - | adiC | -
ARGt3pp: L-arginine transport out via proton antiport (cytoplasm to periplasm) | L-Arginine [cytosol] + H+ [periplasm] → L-Arginine [periplasm] + H+ [cytosol] | several | - | argO | -
ARGabcpp: L-arginine transport via ABC system (periplasm) | L-Arginine [periplasm] + ATP [cytosol] + H2O [cytosol] → ADP [cytosol] + L-Arginine [cytosol] + H+ [cytosol] + Phosphate [cytosol] | several | 3.6.3.21 | (hisQ and hisP and argT and hisM) or (artP and artJ and artI and artQ and artM) | -
SULFACabcpp: Sulfoacetate transport via ABC system (periplasm) | ATP [cytosol] + H2O [cytosol] + Sulfoacetate [periplasm] → ADP [cytosol] + H+ [cytosol] + Phosphate [cytosol] + Sulfoacetate [cytosol] | several | - | ssuC and ssuB and ssuA | -
PHEMEabcpp: Protoheme transport via ABC system (periplasm) | ATP [cytosol] + H2O [cytosol] + Protoheme [cytosol] → ADP [cytosol] + H+ [cytosol] + Protoheme [periplasm] + Phosphate [cytosol] | several | 3.6.3.41 | ccmD and ccmC and ccmE and ccmB and ccmA | -
METSOX1abcpp: L-methionine S-oxide transport via ABC system (periplasm) | ATP [cytosol] + H2O [cytosol] + L-Methionine Sulfoxide [periplasm] → ADP [cytosol] + H+ [cytosol] + L-Methionine Sulfoxide [cytosol] + Phosphate [cytosol] | several | - | - | -
CTBTt2rpp: Cronobetaine outward transport (H+ antiport) | Crotonobetaine [periplasm] + H+ [periplasm] ⇌ Crotonobetaine [cytosol] + H+ [cytosol] | several | - | proP | -
PACALDt2rpp: Phenylacetaldehyde reversible transport via proton symport (periplasm) | H+ [periplasm] + Phenylacetaldehyde [periplasm] ⇌ H+ [cytosol] + Phenylacetaldehyde [cytosol] | several | - | - | -
LIPOt2pp: Lipoate transport via proton symport (periplasm) | H+ [periplasm] + Lipoate [periplasm] → H+ [cytosol] + Lipoate [cytosol] | several | - | - | -
ISETACabcpp: Isethionate transport via ABC system (periplasm) | ATP [cytosol] + H2O [cytosol] + Isethionic acid [periplasm] → ADP [cytosol] + H+ [cytosol] + Isethionic acid [cytosol] + Phosphate [cytosol] | several | - | (tauA and tauB and tauC) or (ssuB and ssuC and ssuA) | -
INOSTt4pp: Na+/myo-inositol symporter (periplasm) | Myo-Inositol [periplasm] + Sodium [periplasm] → Myo-Inositol [cytosol] + Sodium [cytosol] | several | - | yidK | -
METSOX2abcpp: L-methionine R-oxide transport via ABC system (periplasm) | ATP [cytosol] + H2O [cytosol] + L-methionine-R-sulfoxide [periplasm] → ADP [cytosol] + H+ [cytosol] + L-methionine-R-sulfoxide [cytosol] + Phosphate [cytosol] | several | - | - | -
MSO3abcpp: Methanesulfonate transport via ABC system (periplasm) | ATP [cytosol] + H2O [cytosol] + Methanesulfonate [periplasm] → ADP [cytosol] + H+ [cytosol] + Methanesulfonate [cytosol] + Phosphate [cytosol] | several | - | ssuB and ssuA and ssuC | -
FALDtpp: Formaldehyde transport via diffusion (periplasm) | Formaldehyde [periplasm] ⇌ Formaldehyde [cytosol] | several | - | none (spontaneous) | -
SKMt2pp: Shikimate transport in via proton symport (periplasm) | H+ [periplasm] + Shikimate [periplasm] → H+ [cytosol] + Shikimate [cytosol] | several | - | shiA | -
L_LACt2rpp: L-lactate reversible transport via proton symport (periplasm) | H+ [periplasm] + L-Lactate [periplasm] ⇌ H+ [cytosol] + L-Lactate [cytosol] | several | - | lldP or glcA | -
MALTabcpp: Maltose transport via ABC system (periplasm) | ATP [cytosol] + H2O [cytosol] + Maltose [periplasm] → ADP [cytosol] + H+ [cytosol] + Maltose [cytosol] + Phosphate [cytosol] | several | 3.6.3.19 | malF and malK and malG and malE | -
MALTHXabcpp: Maltohexaose transport via ABC system (periplasm) | ATP [cytosol] + H2O [cytosol] + Maltohexaose [periplasm] → ADP [cytosol] + H+ [cytosol] + Maltohexaose [cytosol] + Phosphate [cytosol] | several | - | malE and malG and malF and malK | -
MALTPTabcpp: Maltopentaose transport via ABC system (periplasm) | ATP [cytosol] + H2O [cytosol] + Maltopentaose [periplasm] → ADP [cytosol] + H+ [cytosol] + Maltopentaose [cytosol] + Phosphate [cytosol] | several | - | malK and malG and malF and malE | -
MALTTRabcpp: Maltotriose transport via ABC system (periplasm) | ATP [cytosol] + H2O [cytosol] + Maltotriose [periplasm] → ADP [cytosol] + H+ [cytosol] + Maltotriose [cytosol] + Phosphate [cytosol] | several | 3.6.3 | malE and malK and malF and malG | -
MALTTTRabcpp: Maltotetraose transport via ABC system (periplasm) | ATP [cytosol] + H2O [cytosol] + Maltotetraose [periplasm] → ADP [cytosol] + H+ [cytosol] + Maltotetraose [cytosol] + Phosphate [cytosol] | several | 3.6.3 | malF and malG and malE and malK | -
MAN6Pt6_2pp: Mannose-6-phosphate transport via phosphate antiport (periplasm) | D-Mannose 6-phosphate [periplasm] + 2 Phosphate [cytosol] → D-Mannose 6-phosphate [cytosol] + 2 Phosphate [periplasm] | several | - | uhpT | -
CPGNabcpp: Coprogen transport via ABC system (periplasm) | ATP [cytosol] + Coprogen [periplasm] + H2O [cytosol] → ADP [cytosol] + Coprogen [cytosol] + H+ [cytosol] + Phosphate [cytosol] | several | - | fhuC and fhuB and fhuD | -
MANGLYCptspp: 2-O-alpha-mannosyl-D-glycerate transport via PEP:Pyr PTS (periplasm) | 2(alpha-D-Mannosyl)-D-glycerate [periplasm] + Phosphoenolpyruvate [cytosol] → 2(alpha-D-Mannosyl-6-phosphate)-D-glycerate [cytosol] + Pyruvate [cytosol] | several | - | ptsH and mngA and ptsI | -
CBIuabcpp: Cobinamide transport via ABC system (uptake, periplasm) | ATP [cytosol] + Cobinamide [periplasm] + H2O [cytosol] → ADP [cytosol] + Cobinamide [cytosol] + H+ [cytosol] + Phosphate [cytosol] | several | 3.6.3.33 | btuC and btuF and btuD | -
RMNtpp: L-rhamnose transport via proton symport (periplasm) | H+ [periplasm] + L-Rhamnose [periplasm] → H+ [cytosol] + L-Rhamnose [cytosol] | several | - | rhaT | -
MNLptspp: Mannitol transport via PEP:Pyr PTS (periplasm) | D-Mannitol [periplasm] + Phosphoenolpyruvate [cytosol] → D-Mannitol 1-phosphate [cytosol] + Pyruvate [cytosol] | several | - | (ptsH and mtlA and ptsI) or (ptsH and cmtB and cmtA and ptsI) or (ptsH and srlB and srlA and srlE and ptsI) | -
NMNPtpp: NMN permease (periplasm) | NMN [periplasm] → NMN [cytosol] | several | - | pnuC | -
PNTOt4pp: Pantothenate sodium symporter (periplasm) | Sodium [periplasm] + (R)-Pantothenate [periplasm] → Sodium [cytosol] + (R)-Pantothenate [cytosol] | several | - | panF | -
METDabcpp: D-methionine transport via ABC system (periplasm) | ATP [cytosol] + H2O [cytosol] + D-Methionine [periplasm] → ADP [cytosol] + H+ [cytosol] + D-Methionine [cytosol] + Phosphate [cytosol] | several | - | metI and metN and metQ | -
IDONt2rpp: L-idonate transport via proton symport, reversible (periplasm) | H+ [periplasm] + L-Idonate [periplasm] ⇌ H+ [cytosol] + L-Idonate [cytosol] | several | 3.6.3 | idnT | -
PROabcpp: L-proline transport via ABC system (periplasm) | ATP [cytosol] + H2O [cytosol] + L-Proline [periplasm] → ADP [cytosol] + H+ [cytosol] + Phosphate [cytosol] + L-Proline [cytosol] | several | - | proV and proW and proX | -
PROt2rpp: L-proline reversible transport via proton symport (periplasm) | H+ [periplasm] + L-Proline [periplasm] ⇌ H+ [cytosol] + L-Proline [cytosol] | several | - | proP or proY | -
PROt4pp: Na+/Proline-L symporter (periplasm) | Sodium [periplasm] + L-Proline [periplasm] → Sodium [cytosol] + L-Proline [cytosol] | several | - | putP | -
PTRCabcpp: Putrescine transport via ABC system (periplasm) | ATP [cytosol] + H2O [cytosol] + Putrescine [periplasm] → ADP [cytosol] + H+ [cytosol] + Phosphate [cytosol] + Putrescine [cytosol] | several | 3.6.3.31 | (potF and potG and potI and potH) or (ydcS and ydcU and ydcT and ydcV) or (potB and potA and potC and potD) | -
LYXt2pp: L-Lyxose transport via proton symport (periplasm) | H+ [periplasm] + L-Lyxose [periplasm] → H+ [cytosol] + L-Lyxose [cytosol] | several | - | rhaT | -
ADOCBLabcpp: Adenosylcobalamin transport via ABC system (periplasm) | Adenosylcobalamin [periplasm] + ATP [cytosol] + H2O [cytosol] → Adenosylcobalamin [cytosol] + ADP [cytosol] + H+ [cytosol] + Phosphate [cytosol] | several | - | btuD and btuF and btuC | -
CRNabcpp: L-carnitine transport via ABC system (periplasm) | ATP [cytosol] + L-Carnitine [periplasm] + H2O [cytosol] → ADP [cytosol] + L-Carnitine [cytosol] + H+ [cytosol] + Phosphate [cytosol] | several | - | proX and proV and proW | -
CTBTabcpp: Crotonobetaine transport via ABC system (periplasm) | ATP [cytosol] + Crotonobetaine [periplasm] + H2O [cytosol] → ADP [cytosol] + Crotonobetaine [cytosol] + H+ [cytosol] + Phosphate [cytosol] | several | - | proW and proV and proX | -
FRUURt2rpp: D-fructuronate transport via proton symport, reversible (periplasm) | D-Fructuronate [periplasm] + H+ [periplasm] ⇌ D-Fructuronate [cytosol] + H+ [cytosol] | several | - | gntP | -
RIBabcpp: D-ribose transport via ABC system (periplasm) | ATP [cytosol] + H2O [cytosol] + D-Ribose [periplasm] → ADP [cytosol] + H+ [cytosol] + Phosphate [cytosol] + D-Ribose [cytosol] | several | 3.6.3.17 | (ytfT and ytfQ and ytfR and yjfF) or (rbsC and rbsB and rbsA and rbsD) or (alsB and alsC and alsA) | -
GLYCAt2rpp: D-glycerate transport via proton symport, reversible (periplasm) | (R)-Glycerate [periplasm] + H+ [periplasm] ⇌ (R)-Glycerate [cytosol] + H+ [cytosol] | several | - | garP or gudP | -
GLYC3Pt6pp: Glycerol-3-phosphate : phosphate antiporter (periplasm) | Glycerol 3-phosphate [periplasm] + Phosphate [cytosol] → Glycerol 3-phosphate [cytosol] + Phosphate [periplasm] | several | - | glpT | -
MMETt2pp: S-methylmethionine permease (periplasm) | H+ [periplasm] + S-Methyl-L-methionine [periplasm] → H+ [cytosol] + S-Methyl-L-methionine [cytosol] | several | - | mmuP | -
GLYCLTt4pp: Glycolate transport via sodium symport (periplasm) | Glycolate [periplasm] + Sodium [periplasm] → Glycolate [cytosol] + Sodium [cytosol] | several | - | actP | -
GLYCLTt2rpp: Glycolate transport via proton symport, reversible (periplasm) | Glycolate [periplasm] + H+ [periplasm] ⇌ Glycolate [cytosol] + H+ [cytosol] | several | - | lldP or glcA | -
GLYCtpp: Glycerol transport via channel (periplasm) | Glycerol [cytosol] ⇌ Glycerol [periplasm] | several | - | glpF (can also be spontaneous) | -